One subsystem of HOT1A3_Genbank_annotations_parsed_by_Pathway_Tools_nogap_model_SEED_model (wosnat/HOT1A3-model), a genome-scale metabolic model of an organism or community that the file does not name: 8 reactions and 10 genes.
The model file names no subsystems; reactions are grouped by the subsystem or pathway that their identifiers have in BiGG, VMH, KEGG or MetaCyc, so a group may be only a fragment of its pathway.

1. rxn07474, EC 2.6.1.87, 2.6.1.92
   L-Glutamate + UDP-L-Ara4O ⇌ 2-Oxoglutarate + UDP-L-Ara4N  (cytosol_0)
   Genes: ACZ81_RS05130

2. UDP-N-acetylmuramate:NADP+ oxidoreductase, EC 1.1.1.158, 1.3.1.98
   NADP + UDP-MurNAc ⇌ NADPH + H+ + UDP-N-acetylglucosamine enolpyruvate  (cytosol_0)
   Genes: ACZ81_RS16970

3. chitobiose N acetylglucosaminohydrolase, EC 3.2.1.52
   H2O + Chitobiose → 2 N-Acetyl-D-glucosamine  (cytosol_0)
   Genes: ACZ81_RS08140 or ACZ81_RS02405

4. D-Glucosamine 1-phosphate 1,6-phosphomutase, EC 5.4.2.10
   D-Glucosamine1-phosphate ⇌ D-Glucosamine phosphate  (cytosol_0)
   Genes: ACZ81_RS09390

5. N-Acetyl-D-glucosamine-6-phosphate amidohydrolase, EC 3.5.1.25
   H2O + N-Acetyl-D-glucosamine 6-phosphate ⇌ Acetate + D-Glucosamine phosphate  (cytosol_0)
   Genes: ACZ81_RS14480 or ACZ81_RS04195

6. UTP:N-acetyl-alpha-D-glucosamine-1-phosphate uridylyltransferase, EC 2.7.7.23
   UTP + N-Acetyl-D-glucosamine1-phosphate → PPi + UDP-N-acetylglucosamine  (cytosol_0)
   Genes: ACZ81_RS18860

7. Phosphoenolpyruvate UDP N acetyl D glucosamine 1 carboxyvinyl transferase, EC 2.5.1.7
   UDP-N-acetylglucosamine + Phosphoenolpyruvate → Phosphate + UDP-N-acetylglucosamine enolpyruvate  (cytosol_0)
   Genes: ACZ81_RS03795

8. N acetylmuramate 6 phosphate hydro lyase N acetyl D glucosamine 6 phosphate forming, EC 4.2.1.126
   H2O + 2-acetamido-3-O-[(1R)-1-carboxylatoethyl]-2-deoxy-6-O-phosphonato-beta-D-glucopyranose → D-Lactate + N-Acetyl-D-glucosamine 6-phosphate  (cytosol_0)
   Genes: ACZ81_RS02420

Subsystem: Amino sugar and nucleotide sugar metabolism